Geraniol degradation in Escherichia coli KTE240
Subsystem of AGORA2 Escherichia coli KTE240, a genome-scale metabolic model of Escherichia coli KTE240, version 2.01. It holds 4 reactions and 9 genes.

1. geranyl-diphosphate diphosphate-lyase [(3R)-linalool-forming] (GDPDPL)
   Geranyl diphosphate + H2O <-> (3R)-Linalool + Diphosphate  (cytosol)
   Genes: WP_001295939.1 or A19A_RS16415

2. geranial:NAD+ oxidoreductase (GRNLOR)
   H2O + NAD+ + trans-Citral <-> Geranic acid + 2 H+ + NADH  (cytosol)
   Genes: WP_001289178.1 or WP_000799949.1 or A19A_RS04980

3. 3-hydroxy-5-methylhex-4-enoyl-CoA:NAD+ oxidoreductase (HMHOR)
   3-Hydroxy-5-methylhex-4-enoyl-CoA + NAD+ <-> 5-Methyl-3-oxo-4-hexenoyl-CoA + H+ + NADH  (cytosol)
   Genes: A19A_RS10480 or A19A_RS02855

4. 3-hydroxy-3-(4-methylpent-3-en-1-yl)glutaryl-CoA acetate-lyase (HMPGCOAAL)
   3-Hydroxy-3-(4-methylpent-3-en-1-yl)glutaryl-CoA <-> 7-Methyl-3-oxo-6-octenoyl-CoA + Acetate  (cytosol)
   Genes: WP_000224714.1 or A19A_RS06030